One subsystem of AGORA2 Salmonella enterica subsp enterica serovar Agona str 50 E 08, a genome-scale metabolic model of Salmonella enterica subsp enterica serovar Agona str 50 E 08, version 2.01: 19 reactions and 18 genes.

1. 1-deoxy-D-xylulose 5-phosphate synthase, EC 4.1.3.37
   Glyceraldehyde 3-phosphate + H+ + Pyruvate -> CO2 + 1-deoxy-D-xylulose 5-phosphate  (cytosol)
   Genes: 1265662.3.3054.peg
   MetaNetX MNXR55306

2. 1-deoxy-D-xylulose reductoisomerase, reversible, EC 1.1.1.267
   1-deoxy-D-xylulose 5-phosphate + H+ + NADPH <-> 2-C-methyl-D-erythritol 4-phosphate + NADP+  (cytosol)
   Genes: SA50_RS13245 or WP_000811905.1
   MetaNetX MNXR1818

3. 2-C-methyl-D-erythritol 4-phosphate cytidylyltransferase, EC 2.7.7.60
   2-C-methyl-D-erythritol 4-phosphate + CTP + H+ -> 4-(cytidine 5-diphospho)-2-C-methyl-D-erythritol + Diphosphate  (cytosol)
   Genes: SA50_RS08130 or WP_000741640.1
   MetaNetX MNXR69431

4. 4-(cytidine 5-diphospho)-2-C-methyl-D-erythritol kinase, EC 2.7.1.148
   4-(cytidine 5-diphospho)-2-C-methyl-D-erythritol + ATP -> 2-phospho-4-(cytidine 5-diphospho)-2-C-methyl-D-erythritol + ADP + H+  (cytosol)
   Genes: SA50_RS14850
   MetaNetX MNXR1102

5. 2-C-methyl-D-erythritol 2,4-cyclodiphosphate synthase, EC 4.6.1.12
   2-phospho-4-(cytidine 5-diphospho)-2-C-methyl-D-erythritol -> 2-C-methyl-D-erythritol 2,4-cyclodiphosphate + CMP  (cytosol)
   Genes: WP_001219244.1 or SA50_RS08135
   MetaNetX MNXR3474

6. 2C-methyl-D-erythritol 2,4 cyclodiphosphate dehydratase, EC 1.17.7.1
   2-C-methyl-D-erythritol 2,4-cyclodiphosphate + NADH -> 1-hydroxy-2-methyl-2-(E)-butenyl 4-diphosphate + H2O + NAD+  (cytosol)
   Genes: SA50_RS10040
   MetaNetX MNXR55700

7. 1-hydroxy-2-methyl-2-(E)-butenyl 4-diphosphate reductase (dmpp), EC 1.17.1.2
   1-hydroxy-2-methyl-2-(E)-butenyl 4-diphosphate + H+ + NADH -> Dimethylallyl diphosphate + H2O + NAD+  (cytosol)
   Genes: WP_001166428.1 or SA50_RS26185
   MetaNetX MNXR68731

8. Dimethylallyl-diphosphate:aspulvinone-E dimethylallyltransferase
   Aspulvinone E + 2 Dimethylallyl diphosphate <-> Aspulvinone H + 2 Diphosphate  (cytosol)
   Genes: SA50_RS16415

9. 4-hydroxy-3-methylbut-2-enyl diphosphate reductase (NADP), reversible, EC 1.17.1.2
   1-hydroxy-2-methyl-2-(E)-butenyl 4-diphosphate + H+ + NADPH <-> Dimethylallyl diphosphate + H2O + NADP+  (cytosol)
   Genes: SA50_RS26185 or WP_001166428.1
   MetaNetX MNXR71767

10. dimethylallyl-diphosphate:leachianone-G 2-dimethylallyltransferase
   Dimethylallyl diphosphate + Leachianone G <-> Diphosphate + Sophoraflavanone G  (cytosol)
   Genes: SA50_RS15125

11. dimethylallyl-diphosphate:naringenin 8-dimethylallyltransferase
   Dimethylallyl diphosphate + Naringenin <-> Flavaprenin + Diphosphate  (cytosol)
   Genes: WP_000139636.1 or SA50_RS19750

12. 1-hydroxy-2-methyl-2-(E)-butenyl 4-diphosphate reductase (ipdp), EC 1.17.1.2
   1-hydroxy-2-methyl-2-(E)-butenyl 4-diphosphate + H+ + NADH -> H2O + Isopentenyl diphosphate + NAD+  (cytosol)
   Genes: SA50_RS26185 or WP_001166428.1
   MetaNetX MNXR55660

13. geranylgeranyltranstransferase, EC 2.5.1.81
   2-trans,6-trans,10-trans-geranylgeranyl diphosphate(3-) + Isopentenyl diphosphate -> all-trans-Pentaprenyl diphosphate + Diphosphate  (cytosol)
   Genes: WP_001047354.1 or SA50_RS09230
   MetaNetX MNXR71442

14. trans-pentaprenyltranstransferase, EC 2.5.1.90
   Isopentenyl diphosphate + all-trans-Pentaprenyl diphosphate -> all-trans-Hexaprenyl diphosphate + Diphosphate  (cytosol)
   Genes: SA50_RS09230 or WP_001047354.1
   MetaNetX MNXR74519

15. trans-hexaprenyltranstransferase, EC 2.5.1.30
   all-trans-Hexaprenyl diphosphate + Isopentenyl diphosphate -> all-trans-Heptaprenyl diphosphate + Diphosphate  (cytosol)
   Genes: WP_001047354.1 or SA50_RS09230
   MetaNetX MNXR69238

16. all-trans-Heptaprenyltransferase, EC 2.5.1.90
   all-trans-Heptaprenyl diphosphate + Isopentenyl diphosphate -> all-trans-Octaprenyl diphosphate + Diphosphate  (cytosol)
   Genes: WP_001047354.1 or SA50_RS09230
   MetaNetX MNXR74518

17. isopentenyl-diphosphateNAD(P)+ oxidoreductase, EC 1.17.1.2
   1-hydroxy-2-methyl-2-(E)-butenyl 4-diphosphate + H+ + NADPH -> H2O + Isopentenyl diphosphate + NADP+  (cytosol)
   Genes: SA50_RS26185 or WP_001166428.1
   MetaNetX MNXR57060

18. S-prenyl-L-cysteine:oxygen oxidoreductase
   H2O + O2 + Prenyl-L-cysteine -> L-cysteine + Hydrogen peroxide + Prenal  (cytosol)
   Genes: WP_000051466.1

19. solanesyl-diphosphate:4-hydroxybenzoate nonaprenyltransferase
   4-hydroxybenzoate + all-trans-Nonaprenyl diphosphate; solanesyl diphosphate <-> Nonaprenyl-4-hydroxybenzoate + Diphosphate  (cytosol)
   Genes: SA50_RS16415

Subsystem: Terpenoid backbone biosynthesis